Gut microbiome atlas model msp_0506: Pentose phosphate pathway
Organism: Dorea formicigenerans (metagenomic species pangenome msp_0506)
17 reactions.
The model file names no subsystems; reactions are grouped by the subsystem or pathway that their identifiers have in BiGG, VMH, KEGG or MetaCyc, so a group may be only a fragment of its pathway.

- ATP + D-Ribose -> ADP + ribose-5-phosphate in the cytosol. ATP:D-ribose 5-phosphotransferase (EC 2.7.1.15), no gene assigned.
- ATP + ribose-5-phosphate -> AMP + PRPP in the cytosol. ATP:D-ribose-5-phosphate pyrophosphotransferase (EC 2.7.6.1), no gene assigned.
- ribose-5-phosphate <-> D-Ribulose5-phosphate in the cytosol. D-Ribose-5-phosphate ketol-isomerase (EC 5.3.1.6), no gene assigned.
- D-Ribulose5-phosphate <-> D-Xylulose5-phosphate in the cytosol. D-Ribulose-5-phosphate 3-epimerase (EC 5.1.3.1), no gene assigned.
- Formaldehyde + D-Ribulose5-phosphate -> D-arabino-6-Phospho-hex-3-ulose in the cytosol. D-arabino-3-Hexulose 6-phosphate formaldehyde-lyase (EC 4.1.2.-), no gene assigned.
- Ribose 1-phosphate <-> ribose-5-phosphate in the cytosol. D-Ribose 1,5-phosphomutase (EC 5.4.2.2, 5.4.2.7), no gene assigned.
- NAD + beta-D-Glucose <-> NADH + H+ + Gluconolactone in the cytosol. beta-D-Glucose:NAD+ 1-oxoreductase (EC 1.1.1.47), no gene assigned.
- NADP + beta-D-Glucose <-> NADPH + H+ + Gluconolactone in the cytosol. beta-D-Glucose:NADP+ 1-oxoreductase (EC 1.1.1.47), no gene assigned.
- ATP + 2-keto-3-deoxygluconate -> ADP + 2-Keto-3-deoxy-6-phosphogluconate in the cytosol. ATP:2-dehydro-3-deoxy-D-gluconate 6-phosphotransferase (EC 2.7.1.45), no gene assigned.
- 2-Keto-3-deoxy-6-phosphogluconate <-> Pyruvate + Glyceraldehyde3-phosphate in the cytosol. 2-dehydro-3-deoxy-D-gluconate-6-phosphate (EC 4.1.2.14), no gene assigned.
- deoxyribose-5-phosphate <-> Acetaldehyde + Glyceraldehyde3-phosphate in the cytosol. 2-Deoxy-D-ribose-5-phosphate acetaldehyde-lyase (EC 4.1.2.4), no gene assigned.
- Glyceraldehyde3-phosphate + Sedoheptulose7-phosphate -> ribose-5-phosphate + D-Xylulose5-phosphate in the cytosol. Sedoheptulose-7-phosphate:D-glyceraldehyde-3-phosphate (EC 2.2.1.1), no gene assigned.
- Glyceraldehyde3-phosphate + Sedoheptulose7-phosphate <-> D-fructose-6-phosphate + D-Erythrose4-phosphate in the cytosol. Sedoheptulose-7-phosphate:D-glyceraldehyde-3-phosphate (EC 2.2.1.2), no gene assigned.
- H2O + 6-phospho-D-glucono-1-5-lactone -> H+ + 6-Phospho-D-gluconate in the cytosol. 6-Phospho-D-glucono-1,5-lactone lactonohydrolase (EC 3.1.1.31), no gene assigned.
- deoxyribose-1-phosphate <-> deoxyribose-5-phosphate in the cytosol. 2-Deoxy-D-ribose 1-phosphate 1,5-phosphomutase (EC 5.4.2.7), no gene assigned.
- ADP + deoxyribose-5-phosphate <-> ATP + Thyminose in the cytosol. Deoxyribokinase (EC 2.7.1.15), no gene assigned.
- ATP + Glycerate -> ADP + 2-Phospho-D-glycerate in the cytosol. glycerate kinase (EC 2.7.1.31), no gene assigned.